One subsystem of S1SBMLmodel (MolecularBioinformatics/NAD-GSMM), a genome-scale metabolic model of Homo sapiens: 17 reactions.

1. NH4t3r ammonia transport via proton antiport
   Ammonia <-> H  (unknownCompartment1)

2. ACt2r acetate reversible transport via proton symport
   <-> Acetate + H  (unknownCompartment1)

3. 2HBt2 2-hydroxybutyrate cotransport with proton
   2-Hydroxybutanoic acid + H ->  (unknownCompartment1)

4. r1088 Citrate transport
   Citrate + H ->  (unknownCompartment1)

Boundary reactions, unknownCompartment1, leaves the system: Fumarate; Succinate; L-Citrulline; Propanoate; Choline; Isocitrate; Urea; Bilirubin; N-(L-Arginino)succinate; (S)-Malate; Oxaloacetate; 2-Oxoglutarate; 3-Mercaptolactate.

Subsystem: Boundary Conditions - Biomarkers